Folate transport and metabolism - Microbacterium sp. HA-8
KEGG pathway mici04981
Organism: Microbacterium sp. HA-8 (Prokaryotes > Bacteria > Actinomycetota > Microbacterium)
Genes are placed on KEGG's reference pathway by orthology. The organism may not use every step.
Class: Organismal Systems > Digestive system

Genes
* AB2L57_05615: 5-formyltetrahydrofolate cyclo-ligase [K01934; EC 6.3.3.2]
* glyA (AB2L57_04970): (GenBank) serine hydroxymethyltransferase [K00600; EC 2.1.2.1]
